Treponema_bryantii_NK4A124_[TrebryNK4A124_FD] (thh32/MiMiC2): protocatechuate degradation I (meta-cleavage pathway)
Organism: Treponema bryantii NK4A124
3 reactions and 1 gene.

1. oxaloacetate carboxy-lyase (pyruvate-forming) (rxn00162_c0), EC 4.1.1.112, 4.1.1.3, 7.2.4.2
   H+ + Oxaloacetate → CO2 + Pyruvate  (cytosol)
   Genes: scaffold00019_29765_28032
   KEGG R00217; MetaNetX MNXR102097

2. D-4-Hydroxy-2-oxoglutarate glyoxylate-lyase (rxn15044_c0), EC 4.1.1.112, 4.1.1.3, 7.2.4.2
   (2R)-2-hydroxy-4-oxopentanedioate ⇌ Glyoxalate + Pyruvate  (cytosol)
   Genes: scaffold00019_29765_28032

3. methyloxaloacetate carboxy-lyase (2-oxobutanoate-forming) (rxn00736_c0), EC 4.1.1.112, 4.1.1.3, 7.2.4.2
   H+ + Methyloxaloacetate → CO2 + 2-Oxobutyrate  (cytosol)
   Genes: scaffold00019_29765_28032
   KEGG R00995; MetaNetX MNXR106780